MGYG000313469.gff (ParkinsonLab/ChickenGIT_modeling): BIFIDOSHUNT2
Organism: an organism or community that the file does not name
31 reactions and 9 genes.

reaction | equation | compartment | EC | gene rule | PMID
rxn00148_c0: ATP:pyruvate 2-O-phosphotransferase | ADP + H+ + Phosphoenolpyruvate -> ATP + Pyruvate | cytosol | 2.7.1.40 | MGYG000313469_62_8950_7553 | -
rxn00499_c0: (S)-Lactate:NAD+ oxidoreductase | NAD + L-Lactate <-> H+ + Pyruvate + NADH | cytosol | 1.1.1.27 | MGYG000313469_5_31891_32820 | -
rxn00225_c0: ATP:acetate phosphotransferase | ATP + Acetate <-> ADP + Acetylphosphate | cytosol | 2.7.2.1 | MGYG000313469_91_4416_3232 | -
rxn00304_c0: GTP:pyruvate 2-O-phosphotransferase | H+ + Phosphoenolpyruvate + GDP -> Pyruvate + GTP | cytosol | 2.7.1.40 | MGYG000313469_62_8950_7553 | -
rxn00411_c0: CTP:pyruvate 2-O-phosphotransferase | H+ + Phosphoenolpyruvate + CDP -> Pyruvate + CTP | cytosol | 2.7.1.40 | MGYG000313469_62_8950_7553 | -
rxn00460_c0: UTP:pyruvate 2-O-phosphotransferase | H+ + UDP + Phosphoenolpyruvate -> Pyruvate + UTP | cytosol | 2.7.1.40 | MGYG000313469_62_8950_7553 | -
rxn00517_c0: ITP:pyruvate 2-O-phosphotransferase | H+ + Phosphoenolpyruvate + IDP -> Pyruvate + ITP | cytosol | 2.7.1.40 | MGYG000313469_62_8950_7553 | -
rxn00558_c0: D-glucose-6-phosphate aldose-ketose-isomerase | D-glucose-6-phosphate <-> D-fructose-6-phosphate | cytosol | 5.3.1.9 | MGYG000313469_19_16367_15084 | -
rxn00785_c0: D-Fructose 6-phosphate:D-glyceraldehyde-3-phosphate glycolaldehyde transferase | D-fructose-6-phosphate + Glyceraldehyde3-phosphate <-> D-Xylulose5-phosphate + D-Erythrose4-phosphate | cytosol | 2.2.1.1 | MGYG000313469_2_63221_65209 | -
rxn01116_c0: D-Ribulose-5-phosphate 3-epimerase | D-Ribulose5-phosphate <-> D-Xylulose5-phosphate | cytosol | 5.1.3.1 | MGYG000313469_10_18614_19264 | -
rxn01200_c0: Sedoheptulose-7-phosphate:D-glyceraldehyde-3-phosphate glycolaldehyde transferase | Glyceraldehyde3-phosphate + Sedoheptulose7-phosphate <-> ribose-5-phosphate + D-Xylulose5-phosphate | cytosol | 2.2.1.1 | MGYG000313469_2_63221_65209 | -
rxn00777_c0: D-ribose-5-phosphate aldose-ketose-isomerase | ribose-5-phosphate <-> D-Ribulose5-phosphate | cytosol | 5.3.1.6 | - | -
rxn15114_c0: D-ribose-5-phosphate aldose-ketose-isomerase | alpha-D-Ribose 5-phosphate <-> D-Ribulose5-phosphate | cytosol | 5.3.1.6 | - | -
rxn04443_c0: sedoheptulose-7-phosphate:D-glyceraldehyde-3-phosphate glycolaldehydetransferase | ribose-5-phosphate + Aminofructose 6-phosphate <-> Sedoheptulose7-phosphate + Iminoerythrose 4-phosphate | cytosol | 2.2.1.1 | MGYG000313469_2_63221_65209 | -
rxn04678_c0: D-Sedoheptulose-7-phosphate:thiamin diphosphate glycolaldehydetransferase | Sedoheptulose7-phosphate + TPP <-> ribose-5-phosphate + 2-(1,2-Dihydroxyethyl)-TPP | cytosol | 2.2.1.1 | MGYG000313469_2_63221_65209 | -
rxn04676_c0: D-xylulose-5-phosphate:thiamin diphosphate glycolaldehydetransferase | D-Xylulose5-phosphate + TPP <-> Glyceraldehyde3-phosphate + 2-(1,2-Dihydroxyethyl)-TPP | cytosol | 2.2.1.1 | MGYG000313469_2_63221_65209 | -
rxn00781_c0: D-Glyceraldehyde-3-phosphate:NAD+ oxidoreductase(phosphorylating) | Phosphate + NAD + Glyceraldehyde3-phosphate <-> H+ + NADH + 1,3-Bisphospho-D-glycerate | cytosol | 1.2.1.12 | MGYG000313469_13_17368_18375 | -
rxn01100_c0: ATP:3-phospho-D-glycerate 1-phosphotransferase | ATP + 3-Phosphoglycerate <-> ADP + 1,3-Bisphospho-D-glycerate | cytosol | 2.7.2.3 | MGYG000313469_3_6482_7792 | -
rxn15228_c0: Sedoheptulose-7-phosphate:D-glyceraldehyde-3-phosphate glycolaldehyde transferase | Glyceraldehyde3-phosphate + Sedoheptulose7-phosphate <-> D-Xylulose5-phosphate + alpha-D-Ribose 5-phosphate | cytosol | 2.2.1.1 | MGYG000313469_2_63221_65209 | -
rxn15271_c0: beta-D-Fructose 6-phosphate:D-glyceraldehyde-3-phosphate glycolaldehyde transferase | Glyceraldehyde3-phosphate + 6-O-phosphonato-beta-D-fructofuranose <-> D-Xylulose5-phosphate + D-Erythrose4-phosphate | cytosol | 2.2.1.1 | MGYG000313469_2_63221_65209 | -
rxn15630_c0: sedoheptulose-7-phosphate:D-glyceraldehyde-3-phosphate glycolaldehydetransferase | Aminofructose 6-phosphate + alpha-D-Ribose 5-phosphate <-> Sedoheptulose7-phosphate + Iminoerythrose 4-phosphate | cytosol | 2.2.1.1 | MGYG000313469_2_63221_65209 | -
rxn15640_c0: D-Sedoheptulose-7-phosphate:thiamin diphosphate glycolaldehydetransferase | Sedoheptulose7-phosphate + TPP <-> 2-(1,2-Dihydroxyethyl)-TPP + alpha-D-Ribose 5-phosphate | cytosol | 2.2.1.1 | MGYG000313469_2_63221_65209 | -
rxn02380_c0: beta-D-Glucose 6-phosphate ketol-isomerase | beta-D-Glucose 6-phosphate <-> D-fructose-6-phosphate | cytosol | 5.3.1.9 | MGYG000313469_19_16367_15084 | -
rxn00840_c0: dATP:pyruvate 2-O-phosphotransferase | H+ + Phosphoenolpyruvate + dADP -> Pyruvate + dATP | cytosol | 2.7.1.40 | MGYG000313469_62_8950_7553 | -
rxn01106_c0: 2-Phospho-D-glycerate 2,3-phosphomutase | 2-Phospho-D-glycerate <-> 3-Phosphoglycerate | cytosol | 5.4.2.12 | MGYG000313469_3_9285_10853 | -
rxn01354_c0: dGTP:pyruvate 2-O-phosphotransferase | H+ + Phosphoenolpyruvate + dGDP -> Pyruvate + dGTP | cytosol | 2.7.1.40 | MGYG000313469_62_8950_7553 | -
rxn01667_c0: NTP:pyruvate O2-phosphotransferase | H+ + Phosphoenolpyruvate + NDP -> Pyruvate + NTP | cytosol | 2.7.1.40 | MGYG000313469_62_8950_7553 | -
rxn01977_c0: alpha-D-Glucose 6-phosphate ketol-isomerase | D-glucose-6-phosphate <-> beta-D-Glucose 6-phosphate | cytosol | 5.3.1.9 | MGYG000313469_19_16367_15084 | -
rxn02228_c0: 3-Mercaptolactate:NAD+ oxidoreductase | NAD + 3-Mercaptolactate <-> H+ + NADH + Mercaptopyruvate | cytosol | 1.1.1.27 | MGYG000313469_5_31891_32820 | -
rxn15364_c0: alpha-D-Glucose 6-phosphate ketol-isomerase | 6-O-phosphonato-alpha-D-glucopyranose <-> 6-O-phosphonato-beta-D-fructofuranose | cytosol | 5.3.1.9 | MGYG000313469_19_16367_15084 | -
rxn33862_c0: Ribulose Phosphate 3 Epimerase | L-ribulose-5-phosphate <-> L-Xylulose 5-phosphate | cytosol | 5.1.3.1 | MGYG000313469_10_18614_19264 | -